AGORA2 Citrobacter freundii str ballerup 7851 39: Nucleotide salvage pathway
Organism: Citrobacter freundii str ballerup 7851 39
4 reactions and 5 genes.

reaction | equation | compartment | EC | gene rule | PMID
ADPT: Adenine Phosphoribosyltransferase | Adenine + 5-Phospho-alpha-D-ribose 1-diphosphate → AMP + Diphosphate | cytosol | 2.4.2.7, 2.4.2.8 | CFB_RS01190 or WP_019076180.1 | -
GUAPRT: Guanine Phosphoribosyltransferase | Guanine + 5-Phospho-alpha-D-ribose 1-diphosphate → GMP + Diphosphate | cytosol | 2.4.2.22, 2.4.2.7, 2.4.2.8 | CFB_RS23155 | -
HXPRT: Hypoxanthine Phosphoribosyltransferase (Hypoxanthine) | Hypoxanthine + 5-Phospho-alpha-D-ribose 1-diphosphate → IMP + Diphosphate | cytosol | 2.4.2.8 | CFB_RS23155 | -
UPPRT: uracil phosphoribosyltransferase | 5-Phospho-alpha-D-ribose 1-diphosphate + uracil → Diphosphate + UMP | cytosol | 2.4.2.9 | (WP_003835110.1 or CFB_RS12265) and unknown gene | -

Genes: CFB_RS01190, WP_019076180.1, CFB_RS23155, WP_003835110.1, CFB_RS12265